agita_genomic (mishakula-group/Dechloromonas_agitata_GSM): methyl tert-butyl ether degradation
Organism: an organism or community that the file does not name
39 reactions and 6 genes.

- 2 Acetyl-CoA-c0 <-> CoA-c0 + Acetoacetyl-CoA-c0 in the cytosol. Acetyl-CoA:acetyl-CoA C-acetyltransferase (EC 2.3.1.9, 2.3.1.16), encoded by NZ_KI912532_1_2087574_2088746 or NZ_KI912532_1_2268105_2269373 or NZ_KI912532_1_2276265_2277458 or NZ_KI912532_1_265185_263995 or NZ_KI912532_1_784448_785629.
- CoA-c0 + 3-Oxoadipyl-CoA-c0 -> Acetyl-CoA-c0 + Succinyl-CoA-c0 in the cytosol. Succinyl-CoA:acetyl-CoA C-acyltransferase (EC 2.3.1.16), encoded by NZ_KI912532_1_2268105_2269373.
- Acetyl-CoA-c0 + Propionyl-CoA-c0 <-> CoA-c0 + 2-Methylacetoacetyl-CoA-c0 in the cytosol. acetyl-CoA:propanoyl-CoA 2-C-acetyltransferase (EC 2.3.1.16), encoded by NZ_KI912532_1_2268105_2269373.
- Acetyl-CoA-c0 + Butyryl-CoA-c0 <-> CoA-c0 + 3-Oxohexanoyl-CoA-c0 in the cytosol. butanoyl-CoA:acetyl-CoA C-butanoyltransferase (EC 2.3.1.16), encoded by NZ_KI912532_1_2268105_2269373.
- NAD-c0 + (S)-Hydroxyhexanoyl-CoA-c0 <-> H+-c0 + NADH-c0 + 3-Oxohexanoyl-CoA-c0 in the cytosol. (S)-hydroxyhexanoyl-CoA:NAD+ oxidoreductase (EC 1.1.1.35), encoded by NZ_KI912532_1_2270363_2272231.
- NAD-c0 + (S)-3-Hydroxyhexadecanoyl-CoA-c0 <-> H+-c0 + NADH-c0 + 3-Oxopalmitoyl-CoA-c0 in the cytosol. (S)-3-Hydroxyhexadecanoyl-CoA:NAD+ oxidoreductase (EC 1.1.1.35), encoded by NZ_KI912532_1_2270363_2272231.
- Acetyl-CoA-c0 + Myristoyl-CoA-c0 <-> CoA-c0 + 3-Oxopalmitoyl-CoA-c0 in the cytosol. myristoyl-CoA:acetylCoA C-myristoyltransferase (EC 2.3.1.16), encoded by NZ_KI912532_1_2268105_2269373.
- Acetyl-CoA-c0 + Octanoyl-CoA-c0 <-> CoA-c0 + 3-Oxodecanoyl-CoA-c0 in the cytosol. Octanoyl-CoA:acetyl-CoA C-acyltransferase (EC 2.3.1.16), encoded by NZ_KI912532_1_2268105_2269373.
- NAD-c0 + (S)-Hydroxydecanoyl-CoA-c0 <-> H+-c0 + NADH-c0 + 3-Oxodecanoyl-CoA-c0 in the cytosol. (S)-hydroxydecanoyl-CoA:NAD+ oxidoreductase (EC 1.1.1.35), encoded by NZ_KI912532_1_2270363_2272231.
- NAD-c0 + (S)-3-Hydroxydodecanoyl-CoA-c0 <-> H+-c0 + NADH-c0 + 3-Oxododecanoyl-CoA-c0 in the cytosol. (S)-3-hydroxydodecanoyl-CoA:NAD+ oxidoreductase (EC 1.1.1.35), encoded by NZ_KI912532_1_2270363_2272231.
- Acetyl-CoA-c0 + Decanoyl-CoA-c0 <-> CoA-c0 + 3-Oxododecanoyl-CoA-c0 in the cytosol. Decanoyl-CoA:acetyl-CoA C-acyltransferase (EC 2.3.1.16), encoded by NZ_KI912532_1_2268105_2269373.
- Acetyl-CoA-c0 + Hexanoyl-CoA <-> CoA-c0 + 3-Oxooctanoyl-CoA-c0 in the cytosol. Hexanoyl-CoA:acetyl-CoA C-acyltransferase (EC 2.3.1.16), encoded by NZ_KI912532_1_2268105_2269373.
- NAD-c0 + (S)-Hydroxyoctanoyl-CoA-c0 <-> H+-c0 + NADH-c0 + 3-Oxooctanoyl-CoA-c0 in the cytosol. (S)-hydroxyoctanoyl-CoA:NAD+ oxidoreductase (EC 1.1.1.35), encoded by NZ_KI912532_1_2270363_2272231.
- NAD-c0 + 3alpha,7alpha,24-Trihydroxy-5beta-cholestanoyl-CoA <-> H+-c0 + NADH-c0 + 3alpha,7alpha-Dihydroxy-5beta-24-oxocholestanoyl-CoA in the cytosol. 3alpha,7alpha,24-trihydroxy-5beta-cholestanoyl-CoA:NAD+ oxidoreductase (EC 1.1.1.35), encoded by NZ_KI912532_1_2270363_2272231.
- CoA-c0 + 3alpha,7alpha-Dihydroxy-5beta-24-oxocholestanoyl-CoA -> Propionyl-CoA-c0 + Chenodeoxyglycocholoyl-CoA in the cytosol. acetyl-CoA C-acyltransferase, putative / 3-ketoacyl-CoA thiolase, putative (EC 2.3.1.16), encoded by NZ_KI912532_1_2268105_2269373.
- NAD-c0 + 3alpha,7alpha,12alpha,24-Tetrahydroxy-5beta-cholestanoyl-CoA-c0 <-> H+-c0 + NADH-c0 + 3alpha,7alpha,12alpha-Trihydroxy-5beta-24-oxocholestanoyl-CoA in the cytosol. 3alpha,7alpha,12alpha,24-tetrahydroxy-5beta-cholestanoyl-CoA:NAD+ oxidoreductase (EC 1.1.1.35), encoded by NZ_KI912532_1_2270363_2272231.
- NAD-c0 + (24R,25R)-3alpha,7alpha,12alpha,24-Tetrahydroxy-5beta-cholestan-26- oyl-CoA <-> H+-c0 + NADH-c0 + 3alpha,7alpha,12alpha-Trihydroxy-5beta-24-oxocholestanoyl-CoA in the cytosol. 3alpha,7alpha,12alpha,24-tetrahydroxy-5beta-cholestanoyl-CoA:NAD+ oxidoreductase (EC 1.1.1.35), encoded by NZ_KI912532_1_2270363_2272231.
- CoA-c0 + Benzoyl acetyl-CoA <-> H+-c0 + Acetyl-CoA-c0 + Benzoyl-CoA-c0 in the cytosol. rxn03796 (EC 2.3.1.16), encoded by NZ_KI912532_1_2268105_2269373.
- Acetyl-CoA-c0 + Acyl-CoA-c0 <-> CoA-c0 + 3-Oxoacyl-CoA-c0 in the cytosol. Acyl-CoA:acetyl-CoA C-acyltransferase (EC 2.3.1.16), encoded by NZ_KI912532_1_2268105_2269373.
- NAD-c0 + (S)-3-Hydroxyacyl-CoA-c0 <-> H+-c0 + NADH-c0 + 3-Oxoacyl-CoA-c0 in the cytosol. (3S)-3-Hydroxyacyl-CoA:NAD+ oxidoreductase (EC 1.1.1.35), encoded by NZ_KI912532_1_2270363_2272231.
- NAD-c0 + (Hydroxymethylphenyl)succinyl-CoA-c0 <-> H+-c0 + NADH-c0 + Benzoylsuccinyl-CoA in the cytosol. (3S)-3-Hydroxyacyl-CoA:NAD+ oxidoreductase (EC 1.1.1.35), encoded by NZ_KI912532_1_2270363_2272231.
- H+-c0 + NADH-c0 + 3-Oxoadipyl-CoA-c0 -> NAD-c0 + (3S)-3-Hydroxyadipyl-CoA-c0 in the cytosol. (S)-3-hydroxyacyl-CoA:NAD+ oxidoreductase (EC 1.1.1.35), encoded by NZ_KI912532_1_2270363_2272231.
- NAD-c0 + (S)-3-Hydroxybutyryl-CoA-c0 -> H+-c0 + NADH-c0 + Acetoacetyl-CoA-c0 in the cytosol. (S)-3-Hydroxybutanoyl-CoA:NAD+ oxidoreductase (EC 1.1.1.35), encoded by NZ_KI912532_1_2270363_2272231. Closed in the default model.
- H+-c0 + NADH-c0 + 3-Oxotetradecanoyl-CoA-c0 -> NAD-c0 + (S)-3-Hydroxytetradecanoyl-CoA-c0 in the cytosol. (S)-3-Hydroxytetradecanoyl-CoA:NAD+ oxidoreductase (EC 1.1.1.35), encoded by NZ_KI912532_1_2270363_2272231.
- NAD-c0 + 3-Hydroxy-OPC8-CoA <-> H+-c0 + NADH-c0 + 3-Oxo-OPC8-CoA in the cytosol. rxn07680 (EC 1.1.1.35), encoded by NZ_KI912532_1_2270363_2272231.
- Acetyl-CoA-c0 + OPC6-CoA <-> CoA-c0 + 3-Oxo-OPC8-CoA in the cytosol. rxn07681 (EC 2.3.1.16), encoded by NZ_KI912532_1_2268105_2269373.
- Acetyl-CoA-c0 + Lauroyl-CoA-c0 <-> CoA-c0 + 3-Oxotetradecanoyl-CoA-c0 in the cytosol. Lauroyl-CoA:acetyl-CoA C-acyltransferase (EC 2.3.1.16), encoded by NZ_KI912532_1_2268105_2269373.
- Acetyl-CoA-c0 + OPC4-CoA <-> CoA-c0 + 3-Oxo-OPC6-CoA in the cytosol. rxn07685 (EC 2.3.1.16), encoded by NZ_KI912532_1_2268105_2269373.
- Acetyl-CoA-c0 + (+)-7-Isojasmonic acid CoA <-> CoA-c0 + 3-Oxo-OPC4-CoA in the cytosol. rxn07689 (EC 2.3.1.16), encoded by NZ_KI912532_1_2268105_2269373.
- Acetyl-CoA-c0 + (4Z,7Z,10Z,13Z,16Z,19Z)-Docosahexaenoyl-CoA <-> CoA-c0 + (6Z,9Z,12Z,15Z,18Z,21Z)-3-Oxotetracosahexa-6,9,12,15,18,21-enoyl-CoA in the cytosol. rxn07727 (EC 2.3.1.16), encoded by NZ_KI912532_1_2268105_2269373.
- Acetyl-CoA-c0 + (4Z,7Z,10Z,13Z,16Z)-Docosapentaenoyl-CoA <-> CoA-c0 + (6Z,9Z,12Z,15Z,18Z)-3-Oxotetracosapenta-6,9,12,15,18-enoyl-CoA in the cytosol. rxn07743 (EC 2.3.1.16), encoded by NZ_KI912532_1_2268105_2269373.
- CoA-c0 + 7-Methyl-3-oxo-6-octenoyl-CoA <-> Acetyl-CoA-c0 + 5-Methylhex-4-enoyl-CoA in the cytosol. 7-methyl-3-oxo-6-octenoyl-CoA:acetyl-CoA C-acyltransferase (EC 2.3.1.16), encoded by NZ_KI912532_1_2268105_2269373.
- CoA-c0 + 5-Methyl-3-oxo-4-hexenoyl-CoA <-> H+-c0 + Acetyl-CoA-c0 + Dimethylacryloyl-CoA-c0 in the cytosol. 3-methylcrotonyl-CoA:acetyl-CoA C-acyltransferase (EC 2.3.1.16), encoded by NZ_KI912532_1_2268105_2269373.
- NAD-c0 + 3-Hydroxy-OPC6-CoA <-> H+-c0 + NADH-c0 + 3-Oxo-OPC6-CoA in the cytosol. rxn07684 (EC 1.1.1.35), encoded by NZ_KI912532_1_2270363_2272231.
- NAD-c0 + 3-Hydroxy-OPC4-CoA <-> H+-c0 + NADH-c0 + 3-Oxo-OPC4-CoA in the cytosol. rxn07688 (EC 1.1.1.35), encoded by NZ_KI912532_1_2270363_2272231.
- NAD-c0 + 3-Hydroxy-5-methylhex-4-enoyl-CoA <-> H+-c0 + NADH-c0 + 5-Methyl-3-oxo-4-hexenoyl-CoA in the cytosol. 3-hydroxy-5-methylhex-4-enoyl-CoA:NAD+ oxidoreductase (EC 1.1.1.35), encoded by NZ_KI912532_1_2270363_2272231.
- NAD-c0 + (2R)-3-hydroxy-2-methylpropanoate <-> H+-c0 + NADH-c0 + (S)-Methylmalonate semialdehyde-c0 in the cytosol. 3-Hydroxy-2-methylpropanoate:NAD+ oxidoreductase (EC 1.1.1.35), encoded by NZ_KI912532_1_2270363_2272231.
- CoA-c0 + 3-Oxostearoyl-CoA-c0 -> H+-c0 + Acetyl-CoA-c0 + Palmitoyl-CoA-c0 in the cytosol. 3-ketoacyl-CoA thiolase (EC 2.3.1.16), encoded by NZ_KI912532_1_2268105_2269373.
- NAD-c0 + (S)-3-Hydroxyoctadecanoyl-CoA-c0 -> H+-c0 + NADH-c0 + 3-Oxostearoyl-CoA-c0 in the cytosol. 3-hydroxyacyl-CoA dehydrogenase (3-oxooctadecanoyl-CoA) (EC 1.1.1.35), encoded by NZ_KI912532_1_2270363_2272231.